EMBL GEMs Alcaligenes faecalis ZD02: Glycerophospholipid metabolism
Organism: Alcaligenes faecalis ZD02
169 reactions and 22 genes.
The model file names no subsystems; reactions are grouped by the subsystem or pathway that their identifiers have in BiGG, VMH, KEGG or MetaCyc, so a group may be only a fragment of its pathway.

reaction | equation | compartment | EC | gene rule | PMID
ACPPAT120: Acyl-(acyl carrier protein):phosphate acyltransferase (C12:0) | Dodecanoyl-ACP (n-C12:0ACP) + H+ + Phosphate -> Acyl carrier protein + Dodecanoly-phosphate (n-C12:0) | cytosol | - | plsX or (acpP and plsX) | -
APG3PAT120: Acyl-phosphate:glycerol-3-phosphate acyltransferase (C12:0) | Dodecanoly-phosphate (n-C12:0) + Glycerol 3-phosphate -> 1-dodecanoyl-sn-glycerol 3-phosphate + H+ + Phosphate | cytosol | - | plsY | -
AGPAT120: 1-tetradecanoyl-sn-glycerol 3-phosphate O-acyltransferase (n-C12:0) | 1-dodecanoyl-sn-glycerol 3-phosphate + Dodecanoyl-ACP (n-C12:0ACP) -> Acyl carrier protein + 1,2-didodecanoyl-sn-glycerol 3-phosphate | cytosol | 2.3.1.51 | UZ73_RS06530 | -
DASYN120: CDP-diacylglycerol synthetase (n-C12:0) | CTP + H+ + 1,2-didodecanoyl-sn-glycerol 3-phosphate -> CDP-1,2-didodecanoylglycerol + Diphosphate | cytosol | 2.7.7.41 | UZ73_RS00420 | -
PGSA120: Phosphatidylglycerol synthase (n-C12:0) | CDP-1,2-didodecanoylglycerol + Glycerol 3-phosphate -> CMP + H+ + Phosphatidylglycerophosphate (didodecanoyl, n-C12:0) | cytosol | 2.7.8.5 | pgsA | -
PGPP120: Phosphatidylglycerol phosphate phosphatase (n-C14:0) | H2O + Phosphatidylglycerophosphate (didodecanoyl, n-C12:0) -> Phosphatidylglycerol (didodecanoyl, n-C12:0) + Phosphate | cytosol | 3.1.3.27 | UZ73_RS14865 | -
PSSA120: Phosphatidylserine syntase (n-C12:0) | CDP-1,2-didodecanoylglycerol + L-Serine -> CMP + H+ + Phosphatidylserine (didodecanoyl, n-C12:0) | cytosol | 2.7.8.8 | pssA | -
PSD120: Phosphatidylserine decarboxylase (n-C12:0) | H+ + Phosphatidylserine (didodecanoyl, n-C12:0) -> CO2 + Phosphatidylethanolamine (didodecanoyl, n-C12:0) | cytosol | 4.1.1.65 | asd | -
PAPA120: Phosphatidate phosphatase (n-C12:0) | H2O + 1,2-didodecanoyl-sn-glycerol 3-phosphate -> 1,2-Diacyl-sn-glycerol (didodecanoyl, n-C12:0) + Phosphate | cytosol | - | - | -
DAGK120: Diacylglycerol kinase (n-C12:0) | 1,2-Diacyl-sn-glycerol (didodecanoyl, n-C12:0) + ATP -> ADP + H+ + 1,2-didodecanoyl-sn-glycerol 3-phosphate | cytosol | - | UZ73_RS14895 | -
APH120: Acylphosphatase (C12:0) | Dodecanoly-phosphate (n-C12:0) + H2O -> Dodecanoate (n-C12:0) + 2 H+ + Phosphate | cytosol | - | UZ73_RS09640 | -
2AGPEAT120: 2-acyl-glycerophospho-ethanolamine acyltransferase (n-C12:0) | 2-Acyl-sn-glycero-3-phosphoethanolamine (n-C12:0) + ATP + Dodecanoate (n-C12:0) -> AMP + Phosphatidylethanolamine (didodecanoyl, n-C12:0) + Diphosphate | cytosol | - | WP_045929381.1 | -
2AGPGAT120: 2-acyl-glycerophospho-glycerol acyltransferase (n-C12:0) | 2-Acyl-sn-glycero-3-phosphoglycerol (n-C12:0) + ATP + Dodecanoate (n-C12:0) -> AMP + Phosphatidylglycerol (didodecanoyl, n-C12:0) + Diphosphate | cytosol | - | WP_045929381.1 | -
ACPPAT140: Acyl-(acyl carrier protein):phosphate acyltransferase (C14:0) | H+ + Myristoyl-ACP (n-C14:0ACP) + Phosphate -> Acyl carrier protein + Tetradecanoyl-phosphate (n-C14:0) | cytosol | - | plsX or (acpP and plsX) | -
APG3PAT140: Acyl-phosphate:glycerol-3-phosphate acyltransferase (C14:0) | Glycerol 3-phosphate + Tetradecanoyl-phosphate (n-C14:0) -> 1-tetradecanoyl-sn-glycerol 3-phosphate + H+ + Phosphate | cytosol | - | plsY | -
AGPAT140: 1-tetradecanoyl-sn-glycerol 3-phosphate O-acyltransferase (n-C14:0) | 1-tetradecanoyl-sn-glycerol 3-phosphate + Myristoyl-ACP (n-C14:0ACP) -> Acyl carrier protein + 1,2-ditetradecanoyl-sn-glycerol 3-phosphate | cytosol | 2.3.1.51 | UZ73_RS06530 | -
DASYN140: CDP-diacylglycerol synthetase (n-C14:0) | CTP + H+ + 1,2-ditetradecanoyl-sn-glycerol 3-phosphate -> CDP-1,2-ditetradecanoylglycerol + Diphosphate | cytosol | 2.7.7.41 | - | -
PGSA140: Phosphatidylglycerol synthase (n-C14:0) | CDP-1,2-ditetradecanoylglycerol + Glycerol 3-phosphate -> CMP + H+ + Phosphatidylglycerophosphate (ditetradecanoyl, n-C14:0) | cytosol | - | pgsA | -
PSSA140: Phosphatidylserine syntase (n-C14:0) | CDP-1,2-ditetradecanoylglycerol + L-Serine -> CMP + H+ + Phosphatidylserine (ditetradecanoyl, n-C14:0) | cytosol | - | - | -
PSD140: Phosphatidylserine decarboxylase (n-C14:0) | H+ + Phosphatidylserine (ditetradecanoyl, n-C14:0) -> CO2 + Phosphatidylethanolamine (ditetradecanoyl, n-C14:0) | cytosol | - | asd | -
PAPA140: Phosphatidate phosphatase (n-C14:0) | H2O + 1,2-ditetradecanoyl-sn-glycerol 3-phosphate -> 1,2-Diacyl-sn-glycerol (ditetradecanoyl, n-C14:0) + Phosphate | cytosol | - | - | -
DAGK140: Diacylglycerol kinase (n-C14:0) | 1,2-Diacyl-sn-glycerol (ditetradecanoyl, n-C14:0) + ATP -> ADP + H+ + 1,2-ditetradecanoyl-sn-glycerol 3-phosphate | cytosol | - | UZ73_RS14895 | -
APH140: Acylphosphatase (C14:0) | H2O + Tetradecanoyl-phosphate (n-C14:0) -> 2 H+ + Phosphate + Tetradecanoate (n-C14:0) | cytosol | - | UZ73_RS09640 | -
2AGPEAT140: 2-acyl-glycerophospho-ethanolamine acyltransferase (n-C14:0) | 2-Acyl-sn-glycero-3-phosphoethanolamine (n-C14:0) + ATP + Tetradecanoate (n-C14:0) -> AMP + Phosphatidylethanolamine (ditetradecanoyl, n-C14:0) + Diphosphate | cytosol | - | WP_045929381.1 | -
2AGPGAT140: 2-acyl-glycerophospho-glycerol acyltransferase (n-C14:0) | 2-Acyl-sn-glycero-3-phosphoglycerol (n-C14:0) + ATP + Tetradecanoate (n-C14:0) -> AMP + Phosphatidylglycerol (ditetradecanoyl, n-C14:0) + Diphosphate | cytosol | - | WP_045929381.1 | -
ACPPAT141: Acyl-(acyl carrier protein):phosphate acyltransferase (C14:1) | H+ + Phosphate + Cis-tetradec-7-enoyl-[acyl-carrier protein] (n-C14:1) -> Acyl carrier protein + Tetradecanoyl-phosphate (n-C14:1) | cytosol | - | plsX or (acpP and plsX) | -
APG3PAT141: Acyl-phosphate:glycerol-3-phosphate acyltransferase (C14:1) | Glycerol 3-phosphate + Tetradecanoyl-phosphate (n-C14:1) -> 1-tetradec-7-enoyl-sn-glycerol 3-phosphate + H+ + Phosphate | cytosol | - | plsY | -
AGPAT141: 1-tetradec-7-enoyl-sn-glycerol 3-phosphate O-acyltransferase (n-C14:1) | 1-tetradec-7-enoyl-sn-glycerol 3-phosphate + Cis-tetradec-7-enoyl-[acyl-carrier protein] (n-C14:1) -> Acyl carrier protein + 1,2-ditetradec-7-enoyl-sn-glycerol 3-phosphate | cytosol | 2.3.1.51 | UZ73_RS06530 | -
DASYN141: CDP-diacylglycerol synthetase (n-C14:1) | CTP + H+ + 1,2-ditetradec-7-enoyl-sn-glycerol 3-phosphate -> CDP-1,2-ditetradec-7-enoylglycerol + Diphosphate | cytosol | 2.7.7.41 | - | -
PGSA141: Phosphatidylglycerol synthase (n-C14:1) | CDP-1,2-ditetradec-7-enoylglycerol + Glycerol 3-phosphate -> CMP + H+ + Phosphatidylglycerophosphate (ditetradec-7-enoyl, n-C14:1) | cytosol | - | pgsA | -
PSSA141: Phosphatidylserine syntase (n-C14:1) | CDP-1,2-ditetradec-7-enoylglycerol + L-Serine -> CMP + H+ + Phosphatidylserine (ditetradec-7-enoyl, n-C14:1) | cytosol | - | - | -
PSD141: Phosphatidylserine decarboxylase (n-C14:1) | H+ + Phosphatidylserine (ditetradec-7-enoyl, n-C14:1) -> CO2 + Phosphatidylethanolamine (ditetradec-7-enoyl, n-C14:1) | cytosol | - | asd | -
PAPA141: Phosphatidate phosphatase (n-C14:1) | H2O + 1,2-ditetradec-7-enoyl-sn-glycerol 3-phosphate -> 1,2-Diacyl-sn-glycerol (ditetradec-7-enoyl, n-C14:1) + Phosphate | cytosol | - | - | -
DAGK141: Diacylglycerol kinase (n-C14:1) | 1,2-Diacyl-sn-glycerol (ditetradec-7-enoyl, n-C14:1) + ATP -> ADP + H+ + 1,2-ditetradec-7-enoyl-sn-glycerol 3-phosphate | cytosol | - | UZ73_RS14895 | -
APH141: Acylphosphatase (C14:1) | H2O + Tetradecanoyl-phosphate (n-C14:1) -> 2 H+ + Phosphate + Tetradecenoate (n-C14:1) | cytosol | - | UZ73_RS09640 | -
2AGPEAT141: 2-acyl-glycerophospho-ethanolamine acyltransferase (n-C14:1) | 2-Acyl-sn-glycero-3-phosphoethanolamine (n-C14:1) + ATP + Tetradecenoate (n-C14:1) -> AMP + Phosphatidylethanolamine (ditetradec-7-enoyl, n-C14:1) + Diphosphate | cytosol | - | WP_045929381.1 | -
2AGPGAT141: 2-acyl-glycerophospho-glycerol acyltransferase (n-C14:1) | 2-Acyl-sn-glycero-3-phosphoglycerol (n-C14:1) + ATP + Tetradecenoate (n-C14:1) -> AMP + Phosphatidylglycerol (ditetradec-7-enoyl, n-C14:1) + Diphosphate | cytosol | - | WP_045929381.1 | -
ACPPAT160: Acyl-(acyl carrier protein):phosphate acyltransferase (C16:0) | H+ + Palmitoyl-ACP (n-C16:0ACP) + Phosphate -> Acyl carrier protein + Hexadecanoyl-phosphate (n-C16:0) | cytosol | - | plsX or (acpP and plsX) | -
APG3PAT160: Acyl-phosphate:glycerol-3-phosphate acyltransferase (C16:0) | Glycerol 3-phosphate + Hexadecanoyl-phosphate (n-C16:0) -> 1-hexadecanoyl-sn-glycerol 3-phosphate + H+ + Phosphate | cytosol | - | plsY | -
AGPAT160: 1-hexadecanoyl-sn-glycerol 3-phosphate O-acyltransferase (n-C16:0) | 1-hexadecanoyl-sn-glycerol 3-phosphate + Palmitoyl-ACP (n-C16:0ACP) -> Acyl carrier protein + 1,2-dihexadecanoyl-sn-glycerol 3-phosphate | cytosol | 2.3.1.51 | UZ73_RS06530 or WP_052695872.1 or UZ73_RS13705 | -
DASYN160: CDP-diacylglycerol synthetase (n-C16:0) | CTP + H+ + 1,2-dihexadecanoyl-sn-glycerol 3-phosphate -> CDP-1,2-dihexadecanoylglycerol + Diphosphate | cytosol | 2.7.7.41 | UZ73_RS00420 | -
CDPPT160 | CDP-1,2-dihexadecanoylglycerol + Myo-Inositol -> CMP + H+ + Phosphatidyl 1D myo inositol | cytosol | - | - | -
PGSA160: Phosphatidylglycerol synthase (n-C16:0) | CDP-1,2-dihexadecanoylglycerol + Glycerol 3-phosphate -> CMP + H+ + Phosphatidylglycerophosphate (dihexadecanoyl, n-C16:0) | cytosol | 2.7.8.5 | pgsA | -
PGPP160: Phosphatidylglycerol phosphate phosphatase (n-C16:0) | H2O + Phosphatidylglycerophosphate (dihexadecanoyl, n-C16:0) -> Phosphatidylglycerol (dihexadecanoyl, n-C16:0) + Phosphate | cytosol | 3.1.3.27 | UZ73_RS14865 | -
PSSA160: Phosphatidylserine syntase (n-C16:0) | CDP-1,2-dihexadecanoylglycerol + L-Serine -> CMP + H+ + Phosphatidylserine (dihexadecanoyl, n-C16:0) | cytosol | 2.7.8.8 | pssA | -
PSD160: Phosphatidylserine decarboxylase (n-C16:0) | H+ + Phosphatidylserine (dihexadecanoyl, n-C16:0) -> CO2 + Phosphatidylethanolamine (dihexadecanoyl, n-C16:0) | cytosol | 4.1.1.65 | asd | -
PAPA160: Phosphatidate phosphatase (n-C16:0) | H2O + 1,2-dihexadecanoyl-sn-glycerol 3-phosphate -> 1,2-Diacyl-sn-glycerol (dihexadecanoyl, n-C16:0) + Phosphate | cytosol | 3.1.3.4 | UZ73_RS04560 | -
DAGK160: Diacylglycerol kinase (n-C16:0) | 1,2-Diacyl-sn-glycerol (dihexadecanoyl, n-C16:0) + ATP -> ADP + H+ + 1,2-dihexadecanoyl-sn-glycerol 3-phosphate | cytosol | 2.7.1.107 | UZ73_RS14895 | -
APH160: Acylphosphatase (C16:0) | H2O + Hexadecanoyl-phosphate (n-C16:0) -> 2 H+ + Hexadecanoate (n-C16:0) + Phosphate | cytosol | - | UZ73_RS09640 | -
2AGPEAT160: 2-acyl-glycerophospho-ethanolamine acyltransferase (n-C16:0) | 2-Acyl-sn-glycero-3-phosphoethanolamine (n-C16:0) + ATP + Hexadecanoate (n-C16:0) -> AMP + Phosphatidylethanolamine (dihexadecanoyl, n-C16:0) + Diphosphate | cytosol | 2.3.1.40 | WP_045929381.1 | -
2AGPGAT160: 2-acyl-glycerophospho-glycerol acyltransferase (n-C16:0) | 2-Acyl-sn-glycero-3-phosphoglycerol (n-C16:0) + ATP + Hexadecanoate (n-C16:0) -> AMP + Phosphatidylglycerol (dihexadecanoyl, n-C16:0) + Diphosphate | cytosol | - | WP_045929381.1 | -
ACPPAT161: Acyl-(acyl carrier protein):phosphate acyltransferase (C16:1) | H+ + Cis-hexadec-9-enoyl-[acyl-carrier protein] (n-C16:1) + Phosphate -> Acyl carrier protein + Hexadecanoyl-phosphate (n-C16:1) | cytosol | - | plsX or (acpP and plsX) | -
APG3PAT161: Acyl-phosphate:glycerol-3-phosphate acyltransferase (C16:1) | Glycerol 3-phosphate + Hexadecanoyl-phosphate (n-C16:1) -> 1-hexadec-9-enoyl-sn-glycerol 3-phosphate + H+ + Phosphate | cytosol | - | plsY | -
AGPAT161: 1-hexadec-7-enoyl-sn-glycerol 3-phosphate O-acyltransferase (n-C16:1) | 1-hexadec-9-enoyl-sn-glycerol 3-phosphate + Cis-hexadec-9-enoyl-[acyl-carrier protein] (n-C16:1) -> Acyl carrier protein + 1,2-dihexadec-9-enoyl-sn-glycerol 3-phosphate | cytosol | 2.3.1.51 | UZ73_RS06530 | -
DASYN161: CDP-diacylglycerol synthetase (n-C16:1) | CTP + H+ + 1,2-dihexadec-9-enoyl-sn-glycerol 3-phosphate -> CDP-1,2-dihexadec-9-enoylglycerol + Diphosphate | cytosol | 2.7.7.41 | UZ73_RS00420 | -
PGSA161: Phosphatidylglycerol synthase (n-C16:1) | CDP-1,2-dihexadec-9-enoylglycerol + Glycerol 3-phosphate -> CMP + H+ + Phosphatidylglycerophosphate (dihexadec-9-enoyl, n-C16:1) | cytosol | 2.7.8.5 | pgsA | -
PGPP161: Phosphatidylglycerol phosphate phosphatase (n-C16:1) | H2O + Phosphatidylglycerophosphate (dihexadec-9-enoyl, n-C16:1) -> Phosphatidylglycerol (dihexadec-9-enoyl, n-C16:1) + Phosphate | cytosol | 3.1.3.27 | UZ73_RS14865 | -
PSSA161: Phosphatidylserine syntase (n-C16:1) | CDP-1,2-dihexadec-9-enoylglycerol + L-Serine -> CMP + H+ + Phosphatidylserine (dihexadec-9-enoyl, n-C16:1) | cytosol | 2.7.8.8 | pssA | -
PSD161: Phosphatidylserine decarboxylase (n-C16:1) | H+ + Phosphatidylserine (dihexadec-9-enoyl, n-C16:1) -> CO2 + Phosphatidylethanolamine (dihexadec-9enoyl, n-C16:1) | cytosol | 4.1.1.65 | asd | -
PAPA161: Phosphatidate phosphatase (n-C16:1) | H2O + 1,2-dihexadec-9-enoyl-sn-glycerol 3-phosphate -> 1,2-Diacyl-sn-glycerol (dihexadec-9-enoyl, n-C16:1) + Phosphate | cytosol | - | - | -
DAGK161: Diacylglycerol kinase (n-C16:1) | 1,2-Diacyl-sn-glycerol (dihexadec-9-enoyl, n-C16:1) + ATP -> ADP + H+ + 1,2-dihexadec-9-enoyl-sn-glycerol 3-phosphate | cytosol | - | UZ73_RS14895 | -
APH161: Acylphosphatase (C16:1) | H2O + Hexadecanoyl-phosphate (n-C16:1) -> 2 H+ + Hexadecenoate (n-C16:1) + Phosphate | cytosol | - | UZ73_RS09640 | -
2AGPEAT161: 2-acyl-glycerophospho-ethanolamine acyltransferase (n-C16:1) | 2-Acyl-sn-glycero-3-phosphoethanolamine (n-C16:1) + ATP + Hexadecenoate (n-C16:1) -> AMP + Phosphatidylethanolamine (dihexadec-9enoyl, n-C16:1) + Diphosphate | cytosol | - | WP_045929381.1 | -
2AGPGAT161: 2-acyl-glycerophospho-glycerol acyltransferase (n-C16:1) | 2-Acyl-sn-glycero-3-phosphoglycerol (n-C16:1) + ATP + Hexadecenoate (n-C16:1) -> AMP + Phosphatidylglycerol (dihexadec-9-enoyl, n-C16:1) + Diphosphate | cytosol | - | WP_045929381.1 | -
ACPPAT180: Acyl-(acyl carrier protein):phosphate acyltransferase (C18:0) | H+ + Octadecanoyl-ACP (n-C18:0ACP) + Phosphate -> Acyl carrier protein + Octadecanoyl-phosphate (n-C18:0) | cytosol | - | plsX or (acpP and plsX) | -
APG3PAT180: Acyl-phosphate:glycerol-3-phosphate acyltransferase (C18:0) | Glycerol 3-phosphate + Octadecanoyl-phosphate (n-C18:0) -> 1-octadecanoyl-sn-glycerol 3-phosphate + H+ + Phosphate | cytosol | - | plsY | -
AGPAT180: 1-octadecanoyl-sn-glycerol 3-phosphate O-acyltransferase (n-C18:0) | 1-octadecanoyl-sn-glycerol 3-phosphate + Octadecanoyl-ACP (n-C18:0ACP) -> Acyl carrier protein + 1,2-dioctadecanoyl-sn-glycerol 3-phosphate | cytosol | 2.3.1.51 | UZ73_RS06530 | -
DASYN180: CDP-diacylglycerol synthetase (n-C18:0) | CTP + H+ + 1,2-dioctadecanoyl-sn-glycerol 3-phosphate -> CDP-1,2-dioctadecanoylglycerol + Diphosphate | cytosol | 2.7.7.41 | UZ73_RS00420 | -
PGSA180: Phosphatidylglycerol synthase (n-C18:0) | CDP-1,2-dioctadecanoylglycerol + Glycerol 3-phosphate -> CMP + H+ + Phosphatidylglycerophosphate (dioctadecanoyl, n-C18:0) | cytosol | 2.7.8.5 | pgsA | -
PGPP180: Phosphatidylglycerol phosphate phosphatase (n-C18:0) | H2O + Phosphatidylglycerophosphate (dioctadecanoyl, n-C18:0) -> Phosphatidylglycerol (dioctadecanoyl, n-C18:0) + Phosphate | cytosol | 3.1.3.27 | UZ73_RS14865 | -
PSSA180: Phosphatidylserine syntase (n-C18:0) | CDP-1,2-dioctadecanoylglycerol + L-Serine -> CMP + H+ + Phosphatidylserine (dioctadecanoyl, n-C18:0) | cytosol | 2.7.8.8 | pssA | -
PSD180: Phosphatidylserine decarboxylase (n-C18:0) | H+ + Phosphatidylserine (dioctadecanoyl, n-C18:0) -> CO2 + Phosphatidylethanolamine (dioctadecanoyl, n-C18:0) | cytosol | 4.1.1.65 | asd | -
PAPA180: Phosphatidate phosphatase (n-C18:0) | H2O + 1,2-dioctadecanoyl-sn-glycerol 3-phosphate -> 1,2-Diacyl-sn-glycerol (dioctadecanoyl, n-C18:0) + Phosphate | cytosol | - | - | -
DAGK180: Diacylglycerol kinase (n-C18:0) | 1,2-Diacyl-sn-glycerol (dioctadecanoyl, n-C18:0) + ATP -> ADP + H+ + 1,2-dioctadecanoyl-sn-glycerol 3-phosphate | cytosol | - | UZ73_RS14895 | -
APH180: Acylphosphatase (C18:0) | H2O + Octadecanoyl-phosphate (n-C18:0) -> 2 H+ + Octadecanoate (n-C18:0) + Phosphate | cytosol | - | UZ73_RS09640 | -
2AGPEAT180: 2-acyl-glycerophospho-ethanolamine acyltransferase (n-C18:0) | 2-Acyl-sn-glycero-3-phosphoethanolamine (n-C18:0) + ATP + Octadecanoate (n-C18:0) -> AMP + Phosphatidylethanolamine (dioctadecanoyl, n-C18:0) + Diphosphate | cytosol | 2.3.1.40 | WP_045929381.1 | -
2AGPGAT180: 2-acyl-glycerophospho-glycerol acyltransferase (n-C18:0) | 2-Acyl-sn-glycero-3-phosphoglycerol (n-C18:0) + ATP + Octadecanoate (n-C18:0) -> AMP + Phosphatidylglycerol (dioctadecanoyl, n-C18:0) + Diphosphate | cytosol | - | WP_045929381.1 | -
ACPPAT181: Acyl-(acyl carrier protein):phosphate acyltransferase (C18:1) | H+ + Cis-octadec-11-enoyl-[acyl-carrier protein] (n-C18:1) + Phosphate -> Acyl carrier protein + Octadecanoyl-phosphate (n-C18:1) | cytosol | - | plsX or (acpP and plsX) | -
APG3PAT181: Acyl-phosphate:glycerol-3-phosphate acyltransferase (C18:1) | Glycerol 3-phosphate + Octadecanoyl-phosphate (n-C18:1) -> 1-octadec-11-enoyl-sn-glycerol 3-phosphate + H+ + Phosphate | cytosol | - | plsY | -
AGPAT181: 1-octadec-7-enoyl-sn-glycerol 3-phosphate O-acyltransferase (n-C18:1) | 1-octadec-11-enoyl-sn-glycerol 3-phosphate + Cis-octadec-11-enoyl-[acyl-carrier protein] (n-C18:1) -> Acyl carrier protein + 1,2-dioctadec-11-enoyl-sn-glycerol 3-phosphate | cytosol | 2.3.1.51 | UZ73_RS06530 | -
DASYN181: CDP-diacylglycerol synthetase (n-C18:1) | CTP + H+ + 1,2-dioctadec-11-enoyl-sn-glycerol 3-phosphate -> CDP-1,2-dioctadec-11-enoylglycerol + Diphosphate | cytosol | 2.7.7.41 | UZ73_RS00420 | -
PGSA181: Phosphatidylglycerol synthase (n-C18:1) | CDP-1,2-dioctadec-11-enoylglycerol + Glycerol 3-phosphate -> CMP + H+ + Phosphatidylglycerophosphate (dioctadec-11-enoyl, n-C18:1) | cytosol | 2.7.8.5 | pgsA | -
PGPP181: Phosphatidylglycerol phosphate phosphatase (n-C18:1) | H2O + Phosphatidylglycerophosphate (dioctadec-11-enoyl, n-C18:1) -> Phosphatidylglycerol (dioctadec-11-enoyl, n-C18:1) + Phosphate | cytosol | 3.1.3.27 | UZ73_RS14865 | -
PSSA181: Phosphatidylserine syntase (n-C18:1) | CDP-1,2-dioctadec-11-enoylglycerol + L-Serine -> CMP + H+ + Phosphatidylserine (dioctadec-11-enoyl, n-C18:1) | cytosol | 2.7.8.8 | pssA | -
PSD181: Phosphatidylserine decarboxylase (n-C18:1) | H+ + Phosphatidylserine (dioctadec-11-enoyl, n-C18:1) -> CO2 + Phosphatidylethanolamine (dioctadec-11-enoyl, n-C18:1) | cytosol | 4.1.1.65 | asd | -
PAPA181: Phosphatidate phosphatase (n-C18:1) | H2O + 1,2-dioctadec-11-enoyl-sn-glycerol 3-phosphate -> 1,2-Diacyl-sn-glycerol (dioctadec-11-enoyl, n-C18:1) + Phosphate | cytosol | - | - | -
DAGK181: Diacylglycerol kinase (n-C18:1) | 1,2-Diacyl-sn-glycerol (dioctadec-11-enoyl, n-C18:1) + ATP -> ADP + H+ + 1,2-dioctadec-11-enoyl-sn-glycerol 3-phosphate | cytosol | - | UZ73_RS14895 | -
APH181: Acylphosphatase (C18:1) | H2O + Octadecanoyl-phosphate (n-C18:1) -> 2 H+ + Octadecenoate (n-C18:1) + Phosphate | cytosol | - | UZ73_RS09640 | -
2AGPEAT181: 2-acyl-glycerophospho-ethanolamine acyltransferase (n-C18:1) | 2-Acyl-sn-glycero-3-phosphoethanolamine (n-C18:1) + ATP + Octadecenoate (n-C18:1) -> AMP + Phosphatidylethanolamine (dioctadec-11-enoyl, n-C18:1) + Diphosphate | cytosol | - | WP_045929381.1 | -
2AGPGAT181: 2-acyl-glycerophospho-glycerol acyltransferase (n-C18:1) | 2-Acyl-sn-glycero-3-phosphoglycerol (n-C18:1) + ATP + Octadecenoate (n-C18:1) -> AMP + Phosphatidylglycerol (dioctadec-11-enoyl, n-C18:1) + Diphosphate | cytosol | - | WP_045929381.1 | -
GPDDA1: Glycerophosphodiester phosphodiesterase (Glycerophosphocholine) | Sn-Glycero-3-phosphocholine + H2O -> Choline + Glycerol 3-phosphate + H+ | cytosol | 3.1.4.46 | ugpQ | -
G3PAT120: Glycerol-3-phosphate acyltransferase (C12:0) | Dodecanoyl-ACP (n-C12:0ACP) + Glycerol 3-phosphate -> 1-dodecanoyl-sn-glycerol 3-phosphate + Acyl carrier protein | cytosol | 2.3.1.15 | plsX | -
G3PAT140: Glycerol-3-phosphate acyltransferase (C14:0) | Glycerol 3-phosphate + Myristoyl-ACP (n-C14:0ACP) -> 1-tetradecanoyl-sn-glycerol 3-phosphate + Acyl carrier protein | cytosol | 2.3.1.15 | plsX | -
G3PAT160: Glycerol-3-phosphate acyltransferase (C16:0) | Glycerol 3-phosphate + Palmitoyl-ACP (n-C16:0ACP) -> 1-hexadecanoyl-sn-glycerol 3-phosphate + Acyl carrier protein | cytosol | 2.3.1.15 | plsX | -
G3PAT161: Glycerol-3-phosphate acyltransferase (C16:1) | Glycerol 3-phosphate + Cis-hexadec-9-enoyl-[acyl-carrier protein] (n-C16:1) -> 1-hexadec-9-enoyl-sn-glycerol 3-phosphate + Acyl carrier protein | cytosol | 2.3.1.15 | plsX | -
G3PAT180: Glycerol-3-phosphate acyltransferase (C18:0) | Glycerol 3-phosphate + Octadecanoyl-ACP (n-C18:0ACP) -> 1-octadecanoyl-sn-glycerol 3-phosphate + Acyl carrier protein | cytosol | 2.3.1.15 | plsX | -
G3PAT181: Glycerol-3-phosphate acyltransferase (C18:1) | Glycerol 3-phosphate + Cis-octadec-11-enoyl-[acyl-carrier protein] (n-C18:1) -> 1-octadec-11-enoyl-sn-glycerol 3-phosphate + Acyl carrier protein | cytosol | 2.3.1.15 | plsX | -
G3PD1: Glycerol-3-phosphate dehydrogenase (NAD) | Glycerol 3-phosphate + NAD+ <-> Dihydroxyacetone phosphate + H+ + NADH | cytosol | 1.1.1.94 | WP_045929574.1 or UZ73_RS06875 | -
G3PD2_1: Glycerol-3-phosphate dehydrogenase (NADP) | Dihydroxyacetone phosphate + H+ + NADPH -> Glycerol 3-phosphate + NADP+ | cytosol | 1.1.1.94 | WP_045929574.1 | -
GPDDA2: Glycerophosphodiester phosphodiesterase (Glycerophosphoethanolamine) | Sn-Glycero-3-phosphoethanolamine + H2O -> Ethanolamine + Glycerol 3-phosphate + H+ | cytosol | 3.1.4.46 | ugpQ | -
GPDDA3: Glycerophosphodiester phosphodiesterase (Glycerophosphoserine) | Glycerophosphoserine + H2O -> Glycerol 3-phosphate + H+ + L-Serine | cytosol | 3.1.4.46 | ugpQ | -
GPDDA3pp: Glycerophosphodiester phosphodiesterase (Glycerophosphoserine) | Glycerophosphoserine + H2O -> Glycerol 3-phosphate + H+ + L-Serine | periplasm | 3.1.4.46 | - | -
GPDDA4: Glycerophosphodiester phosphodiesterase (Glycerophosphoglycerol) | Glycerophosphoglycerol + H2O -> Glycerol + Glycerol 3-phosphate + H+ | cytosol | 3.1.4.46 | ugpQ | -
GPDDA5: Glycerophosphodiester phosphodiesterase (Glycerophosphoinositol) | Sn-Glycero-3-phospho-1-inositol + H2O -> Glycerol 3-phosphate + H+ + Myo-Inositol | cytosol | 3.1.4.44 | ugpQ | -
LPLIPAL2A120: Lysophospholipase L2 (2-acylglycerophosphotidate, n-C12:0) | 2-dodecanoyl-sn-glycerol 3-phosphate + H2O -> Dodecanoate (n-C12:0) + Glycerol 3-phosphate + 2 H+ | cytosol | 3.1.1.5 | - | -
LPLIPAL2A140: Lysophospholipase L2 (2-acylglycerophosphotidate, n-C14:0) | 2-tetradecanoyl-sn-glycerol 3-phosphate + H2O -> Glycerol 3-phosphate + 2 H+ + Tetradecanoate (n-C14:0) | cytosol | 3.1.1.5 | - | -
LPLIPAL2A141: Lysophospholipase L2 (2-acylglycerophosphotidate, n-C14:1) | 2-tetradec-7-enoyl-sn-glycerol 3-phosphate + H2O -> Glycerol 3-phosphate + 2 H+ + Tetradecenoate (n-C14:1) | cytosol | 3.1.1.5 | - | -
LPLIPAL2A160: Lysophospholipase L2 (2-acylglycerophosphotidate, n-C16:0) | 2-hexadecanoyl-sn-glycerol 3-phosphate + H2O -> Glycerol 3-phosphate + 2 H+ + Hexadecanoate (n-C16:0) | cytosol | 3.1.1.5 | - | -
LPLIPAL2A161: Lysophospholipase L2 (2-acylglycerophosphotidate, n-C16:1) | 2-hexadec-9-enoyl-sn-glycerol 3-phosphate + H2O -> Glycerol 3-phosphate + 2 H+ + Hexadecenoate (n-C16:1) | cytosol | - | - | -
LPLIPAL2A180: Lysophospholipase L2 (2-acylglycerophosphotidate, n-C18:0) | 2-octadecanoyl-sn-glycerol 3-phosphate + H2O -> Glycerol 3-phosphate + 2 H+ + Octadecanoate (n-C18:0) | cytosol | 3.1.1.5 | - | -
LPLIPAL2A181: Lysophospholipase L2 (2-acylglycerophosphotidate, n-C18:1) | 2-octadec-11-enoyl-sn-glycerol 3-phosphate + H2O -> Glycerol 3-phosphate + 2 H+ + Octadecenoate (n-C18:1) | cytosol | - | - | -
PGPP120pp: Phosphatidylglycerol phosphate phosphatase (periplasm, n-C14:0) | H2O + Phosphatidylglycerophosphate (didodecanoyl, n-C12:0) -> Phosphatidylglycerol (didodecanoyl, n-C12:0) + Phosphate | periplasm | 3.1.3.27 | UZ73_RS14865 | -
CLPNS120pp: Cardiolipin synthase (periplasmic, n-C12:0) | 2 Phosphatidylglycerol (didodecanoyl, n-C12:0) <-> Cardiolipin (tetradodecanoyl, n-C12:0) + Glycerol | periplasm | - | UZ73_RS06015 or clsB or UZ73_RS14655 | -
CLPNH120pp: Cardiolipin hydrolase (periplasm, n-C12:0) | Cardiolipin (tetradodecanoyl, n-C12:0) + H2O -> H+ + 1,2-didodecanoyl-sn-glycerol 3-phosphate + Phosphatidylglycerol (didodecanoyl, n-C12:0) | periplasm | - | - | -
PLIPA1A120pp: Phospholipase A1 (phosphatidate, n-C12:0) (periplasm) | H2O + 1,2-didodecanoyl-sn-glycerol 3-phosphate -> 2-dodecanoyl-sn-glycerol 3-phosphate + Dodecanoate (n-C12:0) | periplasm | 3.1.1.32 | UZ73_RS06040 | -
PLIPA1G120pp: Phospholipase A1 (phosphatidylglycerol, n-C12:0) (periplasm) | H2O + Phosphatidylglycerol (didodecanoyl, n-C12:0) -> 2-Acyl-sn-glycero-3-phosphoglycerol (n-C12:0) + Dodecanoate (n-C12:0) + H+ | periplasm | - | UZ73_RS06040 | -
CLPNS140pp: Cardiolipin synthase (periplasmic, n-C14:0) | 2 Phosphatidylglycerol (ditetradecanoyl, n-C14:0) <-> Cardiolipin (tetratetradecanoyl, n-C14:0) + Glycerol | periplasm | - | UZ73_RS06015 or clsB or UZ73_RS14655 | -
CLPNH140pp: Cardiolipin hydrolase (periplasm, n-C14:0) | Cardiolipin (tetratetradecanoyl, n-C14:0) + H2O -> H+ + 1,2-ditetradecanoyl-sn-glycerol 3-phosphate + Phosphatidylglycerol (ditetradecanoyl, n-C14:0) | periplasm | - | - | -
PLIPA1A140pp: Phospholipase A1 (phosphatidate, n-C14:0) (periplasm) | H2O + 1,2-ditetradecanoyl-sn-glycerol 3-phosphate -> 2-tetradecanoyl-sn-glycerol 3-phosphate + Tetradecanoate (n-C14:0) | periplasm | 3.1.1.32 | UZ73_RS06040 | -
PLIPA1G140pp: Phospholipase A1 (phosphatidylglycerol, n-C14:0) (periplasm) | H2O + Phosphatidylglycerol (ditetradecanoyl, n-C14:0) -> 2-Acyl-sn-glycero-3-phosphoglycerol (n-C14:0) + H+ + Tetradecanoate (n-C14:0) | periplasm | - | UZ73_RS06040 | -
CLPNS141pp: Cardiolipin synthase (periplasmic, n-C14:1) | 2 Phosphatidylglycerol (ditetradec-7-enoyl, n-C14:1) <-> Cardiolipin (tetratetradec-7-enoyl, n-C14:1) + Glycerol | periplasm | - | UZ73_RS06015 or clsB or UZ73_RS14655 | -
CLPNH141pp: Cardiolipin hydrolase (periplasm, n-C14:1) | Cardiolipin (tetratetradec-7-enoyl, n-C14:1) + H2O -> H+ + 1,2-ditetradec-7-enoyl-sn-glycerol 3-phosphate + Phosphatidylglycerol (ditetradec-7-enoyl, n-C14:1) | periplasm | - | - | -
PLIPA1A141pp: Phospholipase A1 (phosphatidate, n-C14:1) (periplasm) | H2O + 1,2-ditetradec-7-enoyl-sn-glycerol 3-phosphate -> 2-tetradec-7-enoyl-sn-glycerol 3-phosphate + Tetradecenoate (n-C14:1) | periplasm | 3.1.1.32 | UZ73_RS06040 | -
PLIPA1G141pp: Phospholipase A1 (phosphatidylglycerol, n-C14:1) (periplasm) | H2O + Phosphatidylglycerol (ditetradec-7-enoyl, n-C14:1) -> 2-Acyl-sn-glycero-3-phosphoglycerol (n-C14:1) + H+ + Tetradecenoate (n-C14:1) | periplasm | - | UZ73_RS06040 | -
CLPNS160pp: Cardiolipin synthase (periplasmic, n-C16:0) | 2 Phosphatidylglycerol (dihexadecanoyl, n-C16:0) <-> Cardiolipin (tetrahexadecanoyl, n-C16:0) + Glycerol | periplasm | - | UZ73_RS06015 or clsB or UZ73_RS14655 | -
CLPNH160pp: Cardiolipin hydrolase (periplasm, n-C16:0) | Cardiolipin (tetrahexadecanoyl, n-C16:0) + H2O -> H+ + 1,2-dihexadecanoyl-sn-glycerol 3-phosphate + Phosphatidylglycerol (dihexadecanoyl, n-C16:0) | periplasm | - | - | -
PLIPA1A160pp: Phospholipase A1 (phosphatidate, n-C16:0) (periplasm) | H2O + 1,2-dihexadecanoyl-sn-glycerol 3-phosphate -> 2-hexadecanoyl-sn-glycerol 3-phosphate + Hexadecanoate (n-C16:0) | periplasm | 3.1.1.32 | UZ73_RS06040 | -
PLIPA1G160pp: Phospholipase A1 (phosphatidylglycerol, n-C16:0) (periplasm) | H2O + Phosphatidylglycerol (dihexadecanoyl, n-C16:0) -> 2-Acyl-sn-glycero-3-phosphoglycerol (n-C16:0) + H+ + Hexadecanoate (n-C16:0) | periplasm | - | UZ73_RS06040 | -
CLPNS161pp: Cardiolipin synthase (periplasmic, n-C16:1) | 2 Phosphatidylglycerol (dihexadec-9-enoyl, n-C16:1) <-> Cardiolipin (tetrahexadec-9-enoyl, n-C16:1) + Glycerol | periplasm | - | UZ73_RS06015 or clsB or UZ73_RS14655 | -
CLPNH161pp: Cardiolipin hydrolase (periplasm, n-C16:1) | Cardiolipin (tetrahexadec-9-enoyl, n-C16:1) + H2O -> H+ + 1,2-dihexadec-9-enoyl-sn-glycerol 3-phosphate + Phosphatidylglycerol (dihexadec-9-enoyl, n-C16:1) | periplasm | - | - | -
PLIPA1A161pp: Phospholipase A1 (phosphatidate, n-C16:1) (periplasm) | H2O + 1,2-dihexadec-9-enoyl-sn-glycerol 3-phosphate -> 2-hexadec-9-enoyl-sn-glycerol 3-phosphate + Hexadecenoate (n-C16:1) | periplasm | - | UZ73_RS06040 | -
PLIPA1G161pp: Phospholipase A1 (phosphatidylglycerol, n-C16:1) (periplasm) | H2O + Phosphatidylglycerol (dihexadec-9-enoyl, n-C16:1) -> 2-Acyl-sn-glycero-3-phosphoglycerol (n-C16:1) + H+ + Hexadecenoate (n-C16:1) | periplasm | - | UZ73_RS06040 | -
CLPNS180pp: Cardiolipin synthase (periplasmic, n-C18:0) | 2 Phosphatidylglycerol (dioctadecanoyl, n-C18:0) <-> Cardiolipin (tetraoctadecanoyl, n-C18:0) + Glycerol | periplasm | - | UZ73_RS06015 or clsB or UZ73_RS14655 | -
CLPNH180pp: Cardiolipin hydrolase (periplasm, n-C18:0) | Cardiolipin (tetraoctadecanoyl, n-C18:0) + H2O -> H+ + 1,2-dioctadecanoyl-sn-glycerol 3-phosphate + Phosphatidylglycerol (dioctadecanoyl, n-C18:0) | periplasm | - | - | -
PLIPA1A180pp: Phospholipase A1 (phosphatidate, n-C18:0) (periplasm) | H2O + 1,2-dioctadecanoyl-sn-glycerol 3-phosphate -> 2-octadecanoyl-sn-glycerol 3-phosphate + Octadecanoate (n-C18:0) | periplasm | 3.1.1.32 | UZ73_RS06040 | -
PLIPA1G180pp: Phospholipase A1 (phosphatidylglycerol, n-C18:0) (periplasm) | H2O + Phosphatidylglycerol (dioctadecanoyl, n-C18:0) -> 2-Acyl-sn-glycero-3-phosphoglycerol (n-C18:0) + H+ + Octadecanoate (n-C18:0) | periplasm | - | UZ73_RS06040 | -
PLIPA2G180pp: Phospholipase A2 (phosphatidylglycerol, n-C18:0) (periplasm) | H2O + Phosphatidylglycerol (dioctadecanoyl, n-C18:0) -> 1-Acyl-sn-glycero-3-phosphoglycerol (n-C18:0) + H+ + Octadecanoate (n-C18:0) | periplasm | - | UZ73_RS06040 | -
LPLIPAL1G180pp: Lysophospholipase L1 (2-acylglycerophosphoglycerol, n-C18:0) (periplasm) | 1-Acyl-sn-glycero-3-phosphoglycerol (n-C18:0) + H2O -> Glycerophosphoglycerol + H+ + Octadecanoate (n-C18:0) | periplasm | - | - | -
CLPNS181pp: Cardiolipin synthase (periplasmic, n-C18:1) | 2 Phosphatidylglycerol (dioctadec-11-enoyl, n-C18:1) <-> Cardiolipin (tetraoctadec-11-enoyl, n-C18:1) + Glycerol | periplasm | - | UZ73_RS06015 or clsB or UZ73_RS14655 | -
CLPNH181pp: Cardiolipin hydrolase (periplasm, n-C18:1) | Cardiolipin (tetraoctadec-11-enoyl, n-C18:1) + H2O -> H+ + 1,2-dioctadec-11-enoyl-sn-glycerol 3-phosphate + Phosphatidylglycerol (dioctadec-11-enoyl, n-C18:1) | periplasm | - | - | -
PLIPA1A181pp: Phospholipase A1 (phosphatidate, n-C18:1) (periplasm) | H2O + 1,2-dioctadec-11-enoyl-sn-glycerol 3-phosphate -> 2-octadec-11-enoyl-sn-glycerol 3-phosphate + Octadecenoate (n-C18:1) | periplasm | - | UZ73_RS06040 | -
PLIPA1G181pp: Phospholipase A1 (phosphatidylglycerol, n-C18:1) (periplasm) | H2O + Phosphatidylglycerol (dioctadec-11-enoyl, n-C18:1) -> 2-Acyl-sn-glycero-3-phosphoglycerol (n-C18:1) + H+ + Octadecenoate (n-C18:1) | periplasm | - | UZ73_RS06040 | -
PGPP140pp: Phosphatidylglycerol phosphate phosphatase (periplasm, n-C14:0) | H2O + Phosphatidylglycerophosphate (ditetradecanoyl, n-C14:0) -> Phosphatidylglycerol (ditetradecanoyl, n-C14:0) + Phosphate | periplasm | - | - | -
PGPP141pp: Phosphatidylglycerol phosphate phosphatase (periplasm, n-C14:1) | H2O + Phosphatidylglycerophosphate (ditetradec-7-enoyl, n-C14:1) -> Phosphatidylglycerol (ditetradec-7-enoyl, n-C14:1) + Phosphate | periplasm | - | - | -
PGPP160pp: Phosphatidylglycerol phosphate phosphatase (periplasm, n-C16:0) | H2O + Phosphatidylglycerophosphate (dihexadecanoyl, n-C16:0) -> Phosphatidylglycerol (dihexadecanoyl, n-C16:0) + Phosphate | periplasm | 3.1.3.27 | UZ73_RS14865 | -
PGPP161pp: Phosphatidylglycerol phosphate phosphatase (periplasm, n-C16:1) | H2O + Phosphatidylglycerophosphate (dihexadec-9-enoyl, n-C16:1) -> Phosphatidylglycerol (dihexadec-9-enoyl, n-C16:1) + Phosphate | periplasm | 3.1.3.27 | UZ73_RS14865 | -
PGPP180pp: Phosphatidylglycerol phosphate phosphatase (periplasm, n-C18:0) | H2O + Phosphatidylglycerophosphate (dioctadecanoyl, n-C18:0) -> Phosphatidylglycerol (dioctadecanoyl, n-C18:0) + Phosphate | periplasm | 3.1.3.27 | UZ73_RS14865 | -
PGPP181pp: Phosphatidylglycerol phosphate phosphatase (periplasm, n-C18:1) | H2O + Phosphatidylglycerophosphate (dioctadec-11-enoyl, n-C18:1) -> Phosphatidylglycerol (dioctadec-11-enoyl, n-C18:1) + Phosphate | periplasm | 3.1.3.27 | UZ73_RS14865 | -
PLIPA1E120pp: Phospholipase A1 (phosphatidylethanolamine, n-C12:0) (periplasm) | H2O + Phosphatidylethanolamine (didodecanoyl, n-C12:0) -> 2-Acyl-sn-glycero-3-phosphoethanolamine (n-C12:0) + Dodecanoate (n-C12:0) + H+ | periplasm | - | UZ73_RS06040 | -
PLIPA1E140pp: Phospholipase A1 (phosphatidylethanolamine, n-C14:0) (periplasm) | H2O + Phosphatidylethanolamine (ditetradecanoyl, n-C14:0) -> 2-Acyl-sn-glycero-3-phosphoethanolamine (n-C14:0) + H+ + Tetradecanoate (n-C14:0) | periplasm | - | UZ73_RS06040 | -
PLIPA1E141pp: Phospholipase A1 (phosphatidylethanolamine, n-C14:1) (periplasm) | H2O + Phosphatidylethanolamine (ditetradec-7-enoyl, n-C14:1) -> 2-Acyl-sn-glycero-3-phosphoethanolamine (n-C14:1) + H+ + Tetradecenoate (n-C14:1) | periplasm | - | UZ73_RS06040 | -
PLIPA1E160pp: Phospholipase A1 (phosphatidylethanolamine, n-C16:0) (periplasm) | H2O + Phosphatidylethanolamine (dihexadecanoyl, n-C16:0) -> 2-Acyl-sn-glycero-3-phosphoethanolamine (n-C16:0) + H+ + Hexadecanoate (n-C16:0) | periplasm | 3.1.1.32 | UZ73_RS06040 | -
PLIPA1E161pp: Phospholipase A1 (phosphatidylethanolamine, n-C16:1) (periplasm) | H2O + Phosphatidylethanolamine (dihexadec-9enoyl, n-C16:1) -> 2-Acyl-sn-glycero-3-phosphoethanolamine (n-C16:1) + H+ + Hexadecenoate (n-C16:1) | periplasm | - | UZ73_RS06040 | -
PLIPA1E180pp: Phospholipase A1 (phosphatidylethanolamine, n-C18:0) (periplasm) | H2O + Phosphatidylethanolamine (dioctadecanoyl, n-C18:0) -> 2-Acyl-sn-glycero-3-phosphoethanolamine (n-C18:0) + H+ + Octadecanoate (n-C18:0) | periplasm | 3.1.1.32 | UZ73_RS06040 | -
PLIPA1E181pp: Phospholipase A1 (phosphatidylethanolamine, n-C18:1) (periplasm) | H2O + Phosphatidylethanolamine (dioctadec-11-enoyl, n-C18:1) -> 2-Acyl-sn-glycero-3-phosphoethanolamine (n-C18:1) + H+ + Octadecenoate (n-C18:1) | periplasm | - | UZ73_RS06040 | -
PLIPA2E120pp: Phospholipase A2 (phosphatidylethanolamine, n-C12:0) (periplasm) | H2O + Phosphatidylethanolamine (didodecanoyl, n-C12:0) -> 1-Acyl-sn-glycero-3-phosphoethanolamine (n-C12:0) + Dodecanoate (n-C12:0) + H+ | periplasm | - | UZ73_RS06040 | -
LPLIPAL1E120pp: Lysophospholipase L1 (2-acylglycerophosphoethanolamine, n-C12:0) (periplasm) | 1-Acyl-sn-glycero-3-phosphoethanolamine (n-C12:0) + H2O -> Dodecanoate (n-C12:0) + Sn-Glycero-3-phosphoethanolamine + H+ | periplasm | - | - | -
PLIPA2E140pp: Phospholipase A2 (phosphatidylethanolamine, n-C14:0) (periplasm) | H2O + Phosphatidylethanolamine (ditetradecanoyl, n-C14:0) -> 1-Acyl-sn-glycero-3-phosphoethanolamine (n-C14:0) + H+ + Tetradecanoate (n-C14:0) | periplasm | - | UZ73_RS06040 | -
LPLIPAL1E140pp: Lysophospholipase L1 (2-acylglycerophosphoethanolamine, n-C14:0) (periplasm) | 1-Acyl-sn-glycero-3-phosphoethanolamine (n-C14:0) + H2O -> Sn-Glycero-3-phosphoethanolamine + H+ + Tetradecanoate (n-C14:0) | periplasm | - | - | -
PLIPA2E141pp: Phospholipase A2 (phosphatidylethanolamine, n-C14:1) (periplasm) | H2O + Phosphatidylethanolamine (ditetradec-7-enoyl, n-C14:1) -> 1-Acyl-sn-glycero-3-phosphoethanolamine (n-C14:1) + H+ + Tetradecenoate (n-C14:1) | periplasm | - | UZ73_RS06040 | -
LPLIPAL1E141pp: Lysophospholipase L1 (2-acylglycerophosphoethanolamine, n-C14:1) (periplasm) | 1-Acyl-sn-glycero-3-phosphoethanolamine (n-C14:1) + H2O -> Sn-Glycero-3-phosphoethanolamine + H+ + Tetradecenoate (n-C14:1) | periplasm | - | - | -
PLIPA2E160pp: Phospholipase A2 (phosphatidylethanolamine, n-C16:0) (periplasm) | H2O + Phosphatidylethanolamine (dihexadecanoyl, n-C16:0) -> 1-Acyl-sn-glycero-3-phosphoethanolamine (n-C16:0) + H+ + Hexadecanoate (n-C16:0) | periplasm | - | UZ73_RS06040 | -
LPLIPAL1E160pp: Lysophospholipase L1 (2-acylglycerophosphoethanolamine, n-C16:0) (periplasm) | 1-Acyl-sn-glycero-3-phosphoethanolamine (n-C16:0) + H2O -> Sn-Glycero-3-phosphoethanolamine + H+ + Hexadecanoate (n-C16:0) | periplasm | - | - | -
PLIPA2E161pp: Phospholipase A2 (phosphatidylethanolamine, n-C16:1) (periplasm) | H2O + Phosphatidylethanolamine (dihexadec-9enoyl, n-C16:1) -> 1-Acyl-sn-glycero-3-phosphoethanolamine (n-C16:1) + H+ + Hexadecenoate (n-C16:1) | periplasm | - | UZ73_RS06040 | -
LPLIPAL1E161pp: Lysophospholipase L1 (2-acylglycerophosphoethanolamine, n-C16:1) (periplasm) | 1-Acyl-sn-glycero-3-phosphoethanolamine (n-C16:1) + H2O -> Sn-Glycero-3-phosphoethanolamine + H+ + Hexadecenoate (n-C16:1) | periplasm | - | - | -
PLIPA2E180pp: Phospholipase A2 (phosphatidylethanolamine, n-C18:0) (periplasm) | H2O + Phosphatidylethanolamine (dioctadecanoyl, n-C18:0) -> 1-Acyl-sn-glycero-3-phosphoethanolamine (n-C18:0) + H+ + Octadecanoate (n-C18:0) | periplasm | - | UZ73_RS06040 | -
LPLIPAL1E180pp: Lysophospholipase L1 (2-acylglycerophosphoethanolamine, n-C18:0) (periplasm) | 1-Acyl-sn-glycero-3-phosphoethanolamine (n-C18:0) + H2O -> Sn-Glycero-3-phosphoethanolamine + H+ + Octadecanoate (n-C18:0) | periplasm | - | - | -
PLIPA2E181pp: Phospholipase A2 (phosphatidylethanolamine, n-C18:1) (periplasm) | H2O + Phosphatidylethanolamine (dioctadec-11-enoyl, n-C18:1) -> 1-Acyl-sn-glycero-3-phosphoethanolamine (n-C18:1) + H+ + Octadecenoate (n-C18:1) | periplasm | - | UZ73_RS06040 | -
LPLIPAL1E181pp: Lysophospholipase L1 (2-acylglycerophosphoethanolamine, n-C18:1) (periplasm) | 1-Acyl-sn-glycero-3-phosphoethanolamine (n-C18:1) + H2O -> Sn-Glycero-3-phosphoethanolamine + H+ + Octadecenoate (n-C18:1) | periplasm | - | - | -

Genes: WP_045929381.1, plsX, acpP, UZ73_RS06530, WP_052695872.1, UZ73_RS13705, plsY, UZ73_RS09640, UZ73_RS06015, clsB, UZ73_RS14655, UZ73_RS14895, UZ73_RS00420, WP_045929574.1, UZ73_RS06875, ugpQ, UZ73_RS04560, UZ73_RS14865, pgsA, UZ73_RS06040, asd, pssA